Path2Models BMID000000141623: Butirosin and neomycin biosynthesis
Organism: Halorubrum lacusprofundi (strain ATCC 49239 / DSM 5036 / JCM 8891 / ACAM 34)
3 reactions and 7 genes.
The model assigns no subsystems; reactions are grouped by the KEGG pathway of their KEGG reaction, so a group may be only a fragment of its pathway. Arrows are two-way because the pipeline did not curate directions.

1. ATP:D-glucose 6-phosphotransferase, EC 2.7.1.1, 2.7.1.2
   H(+) + beta-D-glucose 6-phosphate(2-) + ADP ⇌ ATP + D-glucopyranose  (intracellular)
   Genes: HLAC_RS00215
   KEGG R00299

2. FMNH2:NADP+ oxidoreductase, EC 1.5.1.-, 1.5.1.29, 1.5.1.38, 1.5.1.39
   2 H(+) + flavin mononucleotide + NADPH ⇌ FMNH2 + NADP(+)  (intracellular)
   Genes: HLAC_RS05180 or MetaCyc_GIWW_1072_MONOMER or MetaCyc_GIWW_1301_MONOMER or MetaCyc_GIWW_2711_MONOMER
   KEGG R05706

3. FMNH2:NAD+ oxidoreductase, EC 1.5.1.-, 1.5.1.29, 1.5.1.39, 1.5.1.41, 1.5.1.42
   2 H(+) + NADH(2-) + flavin mononucleotide ⇌ FMNH2 + NAD(+)  (intracellular)
   Genes: HLAC_RS05180 or MetaCyc_GIWW_2161_MONOMER or MetaCyc_GIWW_2757_MONOMER
   KEGG R05705

Genes: HLAC_RS00215, HLAC_RS05180, MetaCyc_GIWW_1072_MONOMER, MetaCyc_GIWW_1301_MONOMER, MetaCyc_GIWW_2711_MONOMER, MetaCyc_GIWW_2161_MONOMER, MetaCyc_GIWW_2757_MONOMER